Fatty acid biosynthesis - Pseudomonas protegens CHA0
KEGG pathway pprc00061
Organism: Pseudomonas protegens CHA0 (Prokaryotes > Bacteria > other Gammaproteobacteria > Pseudomonas)
Genes are placed on KEGG's reference pathway by orthology. The organism may not use every step.
Class: Metabolism > Lipid metabolism

[Fatty acid biosynthesis, elongation (module M00083, complete in this genome)]
1. Acetyl-[acyl-carrier protein] + Malonyl-[acyl-carrier protein] => Acetoacetyl-[acp]. Acetyl-[acyl-carrier protein] + Malonyl-[acyl-carrier protein] <=> Acetoacetyl-[acp] + CO2 + Acyl-carrier protein (R04355, EC 2.3.1.179, 2.3.1.41). Catalysed by 3-oxoacyl-[acyl-carrier-protein] synthase I: fabF2 (PFLCHA0_c04710), fabB (PFLCHA0_c17740), PFLCHA0_c30330; 3-oxoacyl-[acyl-carrier-protein] synthase II: fabF1 (PFLCHA0_c04680), fabF3 (PFLCHA0_c18350), fabF4 (PFLCHA0_c34680).
2. Acetoacetyl-[acp] <=> (3R)-3-Hydroxybutanoyl-[acyl-carrier protein]. (3R)-3-Hydroxybutanoyl-[acyl-carrier protein] + NADP+ <=> Acetoacetyl-[acp] + NADPH + H+ (R04533, EC 1.1.1.100). Catalysed by 3-oxoacyl-[acyl-carrier protein] reductase: PFLCHA0_c02550, fabG1 (PFLCHA0_c04690), fabG2 (PFLCHA0_c07140), fabG3 (PFLCHA0_c14000), fabG4 (PFLCHA0_c14010), fabG6 (PFLCHA0_c18330), yjgI (PFLCHA0_c18810), fabG9 (PFLCHA0_c29860), PFLCHA0_c32530, PFLCHA0_c36880, fabG11 (PFLCHA0_c48230).
3. (3R)-3-Hydroxybutanoyl-[acyl-carrier protein] <=> But-2-enoyl-[acyl-carrier protein]. (3R)-3-Hydroxybutanoyl-[acyl-carrier protein] <=> But-2-enoyl-[acyl-carrier protein] + H2O (R04428, EC 4.2.1.59). Catalysed by 3-hydroxyacyl-[acyl-carrier protein] dehydratase / trans-2-decenoyl-[acyl-carrier protein] isomerase: fabA (PFLCHA0_c17750); 3-hydroxyacyl-[acyl-carrier-protein] dehydratase: fabZ (PFLCHA0_c12070).
4. But-2-enoyl-[acyl-carrier protein] <=> Butyryl-[acp]. Butyryl-[acp] + NAD+ <=> But-2-enoyl-[acyl-carrier protein] + NADH + H+ (R04429, EC 1.3.1.9). Catalysed by enoyl-[acyl-carrier protein] reductase I: fabI (PFLCHA0_c33360); enoyl-[acyl-carrier protein] reductase / trans-2-enoyl-CoA reductase (NAD+): PFLCHA0_c33640. Alternatively: Butyryl-[acp] + NADP+ <=> But-2-enoyl-[acyl-carrier protein] + NADPH + H+ (R04430, EC 1.3.1.10). Catalysed by enoyl-[acyl-carrier protein] reductase I: fabI.
5. Butyryl-[acp] + Malonyl-[acyl-carrier protein] => 3-Oxohexanoyl-[acp]. Butyryl-[acp] + Malonyl-[acyl-carrier protein] <=> 3-Oxohexanoyl-[acp] + CO2 + Acyl-carrier protein (R04952, EC 2.3.1.179, 2.3.1.41). Catalysed by 3-oxoacyl-[acyl-carrier-protein] synthase I: fabF2, fabB, PFLCHA0_c30330; 3-oxoacyl-[acyl-carrier-protein] synthase II: fabF1, fabF3, fabF4.
6. 3-Oxohexanoyl-[acp] <=> (3R)-3-Hydroxyhexanoyl-[acyl-carrier protein]. (3R)-3-Hydroxyhexanoyl-[acyl-carrier protein] + NADP+ <=> 3-Oxohexanoyl-[acp] + NADPH + H+ (R04953, EC 1.1.1.100). Catalysed by 3-oxoacyl-[acyl-carrier protein] reductase: PFLCHA0_c02550, fabG1, fabG2, fabG3, fabG4, fabG6, yjgI, fabG9, PFLCHA0_c32530, PFLCHA0_c36880, fabG11.
7. (3R)-3-Hydroxyhexanoyl-[acyl-carrier protein] <=> trans-Hex-2-enoyl-[acp]. (3R)-3-Hydroxyhexanoyl-[acyl-carrier protein] <=> trans-Hex-2-enoyl-[acp] + H2O (R04954, EC 4.2.1.59). Catalysed by 3-hydroxyacyl-[acyl-carrier protein] dehydratase / trans-2-decenoyl-[acyl-carrier protein] isomerase: fabA; 3-hydroxyacyl-[acyl-carrier-protein] dehydratase: fabZ.
8. trans-Hex-2-enoyl-[acp] <=> Hexanoyl-[acp]. Hexanoyl-[acp] + NAD+ <=> trans-Hex-2-enoyl-[acp] + NADH + H+ (R04955, EC 1.3.1.9). Catalysed by enoyl-[acyl-carrier protein] reductase I: fabI; enoyl-[acyl-carrier protein] reductase / trans-2-enoyl-CoA reductase (NAD+): PFLCHA0_c33640. Alternatively: Hexanoyl-[acp] + NADP+ <=> trans-Hex-2-enoyl-[acp] + NADPH + H+ (R04956, EC 1.3.1.10). Catalysed by enoyl-[acyl-carrier protein] reductase I: fabI.
9. Hexanoyl-[acp] + Malonyl-[acyl-carrier protein] => 3-Oxooctanoyl-[acp]. Hexanoyl-[acp] + Malonyl-[acyl-carrier protein] <=> 3-Oxooctanoyl-[acp] + CO2 + Acyl-carrier protein (R04957, EC 2.3.1.179, 2.3.1.41). Catalysed by 3-oxoacyl-[acyl-carrier-protein] synthase I: fabF2, fabB, PFLCHA0_c30330; 3-oxoacyl-[acyl-carrier-protein] synthase II: fabF1, fabF3, fabF4.
10. 3-Oxooctanoyl-[acp] <=> (3R)-3-Hydroxyoctanoyl-[acyl-carrier protein]. (3R)-3-Hydroxyoctanoyl-[acyl-carrier protein] + NADP+ <=> 3-Oxooctanoyl-[acp] + NADPH + H+ (R04536, EC 1.1.1.100). Catalysed by 3-oxoacyl-[acyl-carrier protein] reductase: PFLCHA0_c02550, fabG1, fabG2, fabG3, fabG4, fabG6, yjgI, fabG9, PFLCHA0_c32530, PFLCHA0_c36880, fabG11.
11. (3R)-3-Hydroxyoctanoyl-[acyl-carrier protein] <=> trans-Oct-2-enoyl-[acp]. (3R)-3-Hydroxyoctanoyl-[acyl-carrier protein] <=> trans-Oct-2-enoyl-[acp] + H2O (R04537, EC 4.2.1.59). Catalysed by 3-hydroxyacyl-[acyl-carrier protein] dehydratase / trans-2-decenoyl-[acyl-carrier protein] isomerase: fabA; 3-hydroxyacyl-[acyl-carrier-protein] dehydratase: fabZ.
12. trans-Oct-2-enoyl-[acp] <=> Octanoyl-[acp]. Octanoyl-[acp] + NAD+ <=> trans-Oct-2-enoyl-[acp] + NADH + H+ (R04958, EC 1.3.1.9). Catalysed by enoyl-[acyl-carrier protein] reductase I: fabI; enoyl-[acyl-carrier protein] reductase / trans-2-enoyl-CoA reductase (NAD+): PFLCHA0_c33640. Alternatively: Octanoyl-[acp] + NADP+ <=> trans-Oct-2-enoyl-[acp] + NADPH + H+ (R04959, EC 1.3.1.10). Catalysed by enoyl-[acyl-carrier protein] reductase I: fabI.
13. Octanoyl-[acp] + Malonyl-[acyl-carrier protein] => 3-Oxodecanoyl-[acp]. Octanoyl-[acp] + Malonyl-[acyl-carrier protein] <=> 3-Oxodecanoyl-[acp] + CO2 + Acyl-carrier protein (R04960, EC 2.3.1.179, 2.3.1.41). Catalysed by 3-oxoacyl-[acyl-carrier-protein] synthase I: fabF2, fabB, PFLCHA0_c30330; 3-oxoacyl-[acyl-carrier-protein] synthase II: fabF1, fabF3, fabF4.
14. 3-Oxodecanoyl-[acp] <=> (3R)-3-Hydroxydecanoyl-[acyl-carrier protein]. (3R)-3-Hydroxydecanoyl-[acyl-carrier protein] + NADP+ <=> 3-Oxodecanoyl-[acp] + NADPH (R04534, EC 1.1.1.100). Catalysed by 3-oxoacyl-[acyl-carrier protein] reductase: PFLCHA0_c02550, fabG1, fabG2, fabG3, fabG4, fabG6, yjgI, fabG9, PFLCHA0_c32530, PFLCHA0_c36880, fabG11.
15. (3R)-3-Hydroxydecanoyl-[acyl-carrier protein] <=> trans-Dec-2-enoyl-[acp]. (3R)-3-Hydroxydecanoyl-[acyl-carrier protein] <=> trans-Dec-2-enoyl-[acp] + H2O (R04535, EC 4.2.1.59). Catalysed by 3-hydroxyacyl-[acyl-carrier protein] dehydratase / trans-2-decenoyl-[acyl-carrier protein] isomerase: fabA; 3-hydroxyacyl-[acyl-carrier-protein] dehydratase: fabZ.
16. trans-Dec-2-enoyl-[acp] <=> Decanoyl-[acp]. Decanoyl-[acp] + NAD+ <=> trans-Dec-2-enoyl-[acp] + NADH + H+ (R04961, EC 1.3.1.9). Catalysed by enoyl-[acyl-carrier protein] reductase I: fabI; enoyl-[acyl-carrier protein] reductase / trans-2-enoyl-CoA reductase (NAD+): PFLCHA0_c33640. Alternatively: Decanoyl-[acp] + NADP+ <=> trans-Dec-2-enoyl-[acp] + NADPH + H+ (R04962, EC 1.3.1.10). Catalysed by enoyl-[acyl-carrier protein] reductase I: fabI.
17. Decanoyl-[acp] + Malonyl-[acyl-carrier protein] => 3-Oxododecanoyl-[acp]. Decanoyl-[acp] + Malonyl-[acyl-carrier protein] <=> 3-Oxododecanoyl-[acp] + CO2 + Acyl-carrier protein (R04963, EC 2.3.1.179, 2.3.1.41). Catalysed by 3-oxoacyl-[acyl-carrier-protein] synthase I: fabF2, fabB, PFLCHA0_c30330; 3-oxoacyl-[acyl-carrier-protein] synthase II: fabF1, fabF3, fabF4.
18. 3-Oxododecanoyl-[acp] <=> (3R)-3-Hydroxydodecanoyl-[acyl-carrier protein]. (3R)-3-Hydroxydodecanoyl-[acyl-carrier protein] + NADP+ <=> 3-Oxododecanoyl-[acp] + NADPH + H+ (R04964, EC 1.1.1.100). Catalysed by 3-oxoacyl-[acyl-carrier protein] reductase: PFLCHA0_c02550, fabG1, fabG2, fabG3, fabG4, fabG6, yjgI, fabG9, PFLCHA0_c32530, PFLCHA0_c36880, fabG11.
19. (3R)-3-Hydroxydodecanoyl-[acyl-carrier protein] <=> trans-Dodec-2-enoyl-[acp]. (3R)-3-Hydroxydodecanoyl-[acyl-carrier protein] <=> trans-Dodec-2-enoyl-[acp] + H2O (R04965, EC 4.2.1.59). Catalysed by 3-hydroxyacyl-[acyl-carrier protein] dehydratase / trans-2-decenoyl-[acyl-carrier protein] isomerase: fabA; 3-hydroxyacyl-[acyl-carrier-protein] dehydratase: fabZ.
20. trans-Dodec-2-enoyl-[acp] <=> Dodecanoyl-[acyl-carrier protein]. Dodecanoyl-[acyl-carrier protein] + NAD+ <=> trans-Dodec-2-enoyl-[acp] + NADH + H+ (R04724, EC 1.3.1.9). Catalysed by enoyl-[acyl-carrier protein] reductase I: fabI; enoyl-[acyl-carrier protein] reductase / trans-2-enoyl-CoA reductase (NAD+): PFLCHA0_c33640. Alternatively: Dodecanoyl-[acyl-carrier protein] + NADP+ <=> trans-Dodec-2-enoyl-[acp] + NADPH + H+ (R04725, EC 1.3.1.10). Catalysed by enoyl-[acyl-carrier protein] reductase I: fabI.
21. Dodecanoyl-[acyl-carrier protein] + Malonyl-[acyl-carrier protein] => 3-Oxotetradecanoyl-[acp]. Dodecanoyl-[acyl-carrier protein] + Malonyl-[acyl-carrier protein] <=> 3-Oxotetradecanoyl-[acp] + CO2 + Acyl-carrier protein (R04726, EC 2.3.1.179, 2.3.1.41). Catalysed by 3-oxoacyl-[acyl-carrier-protein] synthase I: fabF2, fabB, PFLCHA0_c30330; 3-oxoacyl-[acyl-carrier-protein] synthase II: fabF1, fabF3, fabF4.
22. 3-Oxotetradecanoyl-[acp] <=> (3R)-3-Hydroxytetradecanoyl-[acyl-carrier protein]. (3R)-3-Hydroxytetradecanoyl-[acyl-carrier protein] + NADP+ <=> 3-Oxotetradecanoyl-[acp] + NADPH + H+ (R04566, EC 1.1.1.100). Catalysed by 3-oxoacyl-[acyl-carrier protein] reductase: PFLCHA0_c02550, fabG1, fabG2, fabG3, fabG4, fabG6, yjgI, fabG9, PFLCHA0_c32530, PFLCHA0_c36880, fabG11.
23. (3R)-3-Hydroxytetradecanoyl-[acyl-carrier protein] <=> trans-Tetradec-2-enoyl-[acp]. (3R)-3-Hydroxytetradecanoyl-[acyl-carrier protein] <=> trans-Tetradec-2-enoyl-[acp] + H2O (R04568, EC 4.2.1.59). Catalysed by 3-hydroxyacyl-[acyl-carrier protein] dehydratase / trans-2-decenoyl-[acyl-carrier protein] isomerase: fabA; 3-hydroxyacyl-[acyl-carrier-protein] dehydratase: fabZ.
24. trans-Tetradec-2-enoyl-[acp] <=> Tetradecanoyl-[acp]. Tetradecanoyl-[acp] + NAD+ <=> trans-Tetradec-2-enoyl-[acp] + NADH + H+ (R04966, EC 1.3.1.9). Catalysed by enoyl-[acyl-carrier protein] reductase I: fabI; enoyl-[acyl-carrier protein] reductase / trans-2-enoyl-CoA reductase (NAD+): PFLCHA0_c33640. Alternatively: Tetradecanoyl-[acp] + NADP+ <=> trans-Tetradec-2-enoyl-[acp] + NADPH + H+ (R04967, EC 1.3.1.10). Catalysed by enoyl-[acyl-carrier protein] reductase I: fabI.
25. Tetradecanoyl-[acp] + Malonyl-[acyl-carrier protein] => 3-Oxohexadecanoyl-[acp]. Tetradecanoyl-[acp] + Malonyl-[acyl-carrier protein] <=> 3-Oxohexadecanoyl-[acp] + CO2 + Acyl-carrier protein (R04968, EC 2.3.1.179, 2.3.1.41). Catalysed by 3-oxoacyl-[acyl-carrier-protein] synthase I: fabF2, fabB, PFLCHA0_c30330; 3-oxoacyl-[acyl-carrier-protein] synthase II: fabF1, fabF3, fabF4.
26. 3-Oxohexadecanoyl-[acp] <=> (3R)-3-Hydroxypalmitoyl-[acyl-carrier protein]. (3R)-3-Hydroxypalmitoyl-[acyl-carrier protein] + NADP+ <=> 3-Oxohexadecanoyl-[acp] + NADPH + H+ (R04543, EC 1.1.1.100). Catalysed by 3-oxoacyl-[acyl-carrier protein] reductase: PFLCHA0_c02550, fabG1, fabG2, fabG3, fabG4, fabG6, yjgI, fabG9, PFLCHA0_c32530, PFLCHA0_c36880, fabG11.
27. (3R)-3-Hydroxypalmitoyl-[acyl-carrier protein] <=> trans-Hexadec-2-enoyl-[acp]. (3R)-3-Hydroxypalmitoyl-[acyl-carrier protein] <=> trans-Hexadec-2-enoyl-[acp] + H2O (R04544, EC 4.2.1.59). Catalysed by 3-hydroxyacyl-[acyl-carrier protein] dehydratase / trans-2-decenoyl-[acyl-carrier protein] isomerase: fabA; 3-hydroxyacyl-[acyl-carrier-protein] dehydratase: fabZ.
28. trans-Hexadec-2-enoyl-[acp] <=> Hexadecanoyl-[acp]. Hexadecanoyl-[acp] + NAD+ <=> trans-Hexadec-2-enoyl-[acp] + NADH + H+ (R04969, EC 1.3.1.9). Catalysed by enoyl-[acyl-carrier protein] reductase I: fabI; enoyl-[acyl-carrier protein] reductase / trans-2-enoyl-CoA reductase (NAD+): PFLCHA0_c33640. Alternatively: Hexadecanoyl-[acp] + NADP+ <=> trans-Hexadec-2-enoyl-[acp] + NADPH + H+ (R04970, EC 1.3.1.10). Catalysed by enoyl-[acyl-carrier protein] reductase I: fabI.

[Fatty acid biosynthesis, initiation (module M00082, complete in this genome)]
1. Acetyl-CoA <=> Malonyl-CoA. ATP + Acetyl-CoA + HCO3- <=> ADP + Orthophosphate + Malonyl-CoA (R00742, EC 6.4.1.2). Catalysed by acetyl-CoA carboxylase, biotin carboxylase subunit: accC1 (PFLCHA0_c06810), accC2 (PFLCHA0_c46210); acetyl-CoA carboxylase carboxyl transferase subunit alpha: accA1 (PFLCHA0_c12120); acetyl-CoA carboxylase carboxyl transferase subunit beta: accD (PFLCHA0_c21200); acetyl-CoA carboxylase biotin carboxyl carrier protein: accB1 (PFLCHA0_c06820), accB2 (PFLCHA0_c46220).
2. Malonyl-CoA => Malonyl-[acyl-carrier protein]. Malonyl-CoA + Acyl-carrier protein <=> CoA + Malonyl-[acyl-carrier protein] (R01626, EC 2.3.1.39). Catalysed by [acyl-carrier-protein] S-malonyltransferase: fabD1 (PFLCHA0_c18320).
3. From the substrate of step 1: Acetyl-CoA => Acetyl-[acyl-carrier protein]. Reaction R01624. No gene is listed for this step.
4. Acetyl-[acyl-carrier protein] + Malonyl-[acyl-carrier protein] => Acetoacetyl-[acp]. Reaction R04355 (fabF2, fabB, PFLCHA0_c30330, fabF1, fabF3, fabF4), as in step 1 of module M00083.
  Alternative to steps 3-4: Acetyl-CoA + Malonyl-[acyl-carrier protein] => Acetoacetyl-[acp]. Acetyl-CoA + Malonyl-[acyl-carrier protein] <=> Acetoacetyl-[acp] + CoA + CO2 (R10707, EC 2.3.1.180). Catalysed by 3-oxoacyl-[acyl-carrier-protein] synthase III: fabH2 (PFLCHA0_c16640), PFLCHA0_c16960, fabH3 (PFLCHA0_c60930).

[Further reactions]
  Hexadecanoic acid => Palmitoyl-CoA. ATP + Hexadecanoic acid + CoA <=> AMP + Palmitoyl-CoA + Diphosphate (R01280, EC 6.2.1.3). Catalysed by long-chain-fatty-acid---CoA ligase: PFLCHA0_c17820, fadD2 (PFLCHA0_c29890), lcfA2 (PFLCHA0_c30550), fadD3 (PFLCHA0_c46720), fadD4 (PFLCHA0_c46730).
  Acyl-[acyl-carrier protein] + Malonyl-[acyl-carrier protein] => 3-Oxoacyl-[acyl-carrier protein]. Acyl-[acyl-carrier protein] + Malonyl-[acyl-carrier protein] <=> 3-Oxoacyl-[acyl-carrier protein] + CO2 + Acyl-carrier protein (R02768, EC 2.3.1.179, 2.3.1.41). Catalysed by 3-oxoacyl-[acyl-carrier-protein] synthase I: fabF2, fabB, PFLCHA0_c30330; 3-oxoacyl-[acyl-carrier-protein] synthase II: fabF1, fabF3, fabF4.
  3-Oxoacyl-[acyl-carrier protein] <=> (3R)-3-Hydroxyacyl-[acyl-carrier protein]. (3R)-3-Hydroxyacyl-[acyl-carrier protein] + NADP+ <=> 3-Oxoacyl-[acyl-carrier protein] + NADPH + H+ (R02767, EC 1.1.1.100). Catalysed by 3-oxoacyl-[acyl-carrier protein] reductase: PFLCHA0_c02550, fabG1, fabG2, fabG3, fabG4, fabG6, yjgI, fabG9, PFLCHA0_c32530, PFLCHA0_c36880, fabG11.
  (3R)-3-Hydroxyacyl-[acyl-carrier protein] <=> trans-2,3-Dehydroacyl-[acyl-carrier protein]. (3R)-3-Hydroxyacyl-[acyl-carrier protein] <=> trans-2,3-Dehydroacyl-[acyl-carrier protein] + H2O (R10208, EC 4.2.1.59). Catalysed by 3-hydroxyacyl-[acyl-carrier protein] dehydratase / trans-2-decenoyl-[acyl-carrier protein] isomerase: fabA; 3-hydroxyacyl-[acyl-carrier-protein] dehydratase: fabZ.
  trans-2,3-Dehydroacyl-[acyl-carrier protein] <=> Acyl-[acyl-carrier protein]. Acyl-[acyl-carrier protein] + NAD+ <=> trans-2,3-Dehydroacyl-[acyl-carrier protein] + NADH + H+ (R01403, EC 1.3.1.9). Catalysed by enoyl-[acyl-carrier protein] reductase I: fabI; enoyl-[acyl-carrier protein] reductase / trans-2-enoyl-CoA reductase (NAD+): PFLCHA0_c33640.
  trans-2,3-Dehydroacyl-[acyl-carrier protein] <=> Acyl-[acyl-carrier protein]. Acyl-[acyl-carrier protein] + NADP+ <=> trans-2,3-Dehydroacyl-[acyl-carrier protein] + NADPH + H+ (R01404, EC 1.3.1.10). Catalysed by enoyl-[acyl-carrier protein] reductase I: fabI.
  Hexadecanoyl-[acp] + Malonyl-[acyl-carrier protein] => 3-Oxostearoyl-[acp]. Hexadecanoyl-[acp] + Malonyl-[acyl-carrier protein] <=> 3-Oxostearoyl-[acp] + Acyl-carrier protein + CO2 (R07762, EC 2.3.1.179, 2.3.1.41). Catalysed by 3-oxoacyl-[acyl-carrier-protein] synthase I: fabF2, fabB, PFLCHA0_c30330; 3-oxoacyl-[acyl-carrier-protein] synthase II: fabF1, fabF3, fabF4.
  3-Oxostearoyl-[acp] <=> (3R)-3-Hydroxyoctadecanoyl-[acyl-carrier protein]. 3-Oxostearoyl-[acp] + NADPH + H+ <=> (3R)-3-Hydroxyoctadecanoyl-[acyl-carrier protein] + NADP+ (R07763, EC 1.1.1.100). Catalysed by 3-oxoacyl-[acyl-carrier protein] reductase: PFLCHA0_c02550, fabG1, fabG2, fabG3, fabG4, fabG6, yjgI, fabG9, PFLCHA0_c32530, PFLCHA0_c36880, fabG11.
  (3R)-3-Hydroxyoctadecanoyl-[acyl-carrier protein] <=> (2E)-Octadecenoyl-[acp]. (3R)-3-Hydroxyoctadecanoyl-[acyl-carrier protein] <=> (2E)-Octadecenoyl-[acp] + H2O (R07764, EC 2.3.1.-, 4.2.1.-). Catalysed by 3-hydroxyacyl-[acyl-carrier-protein] dehydratase: fabZ.
  (2E)-Octadecenoyl-[acp] <=> Octadecanoyl-[acyl-carrier protein]. (2E)-Octadecenoyl-[acp] + NADH + H+ <=> Octadecanoyl-[acyl-carrier protein] + NAD+ (R07765, EC 1.3.1.9). Catalysed by enoyl-[acyl-carrier protein] reductase I: fabI.
  trans-Dec-2-enoyl-[acp] <=> cis-Dec-3-enoyl-[acp] (R07639, EC 5.3.3.14). Catalysed by 3-hydroxyacyl-[acyl-carrier protein] dehydratase / trans-2-decenoyl-[acyl-carrier protein] isomerase: fabA.
  Long-chain fatty acid => Long-chain acyl-CoA. ATP + Long-chain fatty acid + CoA <=> AMP + Diphosphate + Long-chain acyl-CoA (R00390, EC 6.2.1.3). Catalysed by long-chain-fatty-acid---CoA ligase: PFLCHA0_c17820, fadD2, lcfA2, fadD3, fadD4.

[Other genes on the map]
  PFLCHA0_c04840: acp-2: acyl carrier protein [K02078]
  acpC (PFLCHA0_c04850): acyl carrier protein AcpC [K02078]
  acpP (PFLCHA0_c18340): acyl carrier protein AcpP [K02078]

[Compounds on the reference map, across all species]
Acetyl-CoA; Malonyl-CoA; Palmitoyl-CoA; Acyl-[acyl-carrier protein]; Acyl-carrier protein; Hexadecanoic acid; Malonate; Long-chain fatty acid; 3-Oxoacyl-[acyl-carrier protein]; trans-2,3-Dehydroacyl-[acyl-carrier protein]; (9Z)-Octadecenoic acid; Oleoyl-[acyl-carrier protein]; Malonyl-[acyl-carrier protein]; (3R)-3-Hydroxyacyl-[acyl-carrier protein]; Octadecanoic acid; Decanoic acid; Dodecanoic acid; Long-chain acyl-CoA; Acetyl-[acyl-carrier protein]; Octadecanoyl-[acyl-carrier protein]; cis-Dec-3-enoyl-[acp]; But-2-enoyl-[acyl-carrier protein]; (3R)-3-Hydroxybutanoyl-[acyl-carrier protein]; (3R)-3-Hydroxydecanoyl-[acyl-carrier protein]; (3R)-3-Hydroxyoctanoyl-[acyl-carrier protein]; (3R)-3-Hydroxypalmitoyl-[acyl-carrier protein]; (3R)-3-Hydroxytetradecanoyl-[acyl-carrier protein]; Dodecanoyl-[acyl-carrier protein]; Acetoacetyl-[acp]; Butyryl-[acp]; 3-Oxohexanoyl-[acp]; (3R)-3-Hydroxyhexanoyl-[acyl-carrier protein]; trans-Hex-2-enoyl-[acp]; Hexanoyl-[acp]; 3-Oxooctanoyl-[acp]; trans-Oct-2-enoyl-[acp]; Octanoyl-[acp]; 3-Oxodecanoyl-[acp]; trans-Dec-2-enoyl-[acp]; Decanoyl-[acp]; 3-Oxododecanoyl-[acp]; (3R)-3-Hydroxydodecanoyl-[acyl-carrier protein]; trans-Dodec-2-enoyl-[acp]; 3-Oxotetradecanoyl-[acp]; trans-Tetradec-2-enoyl-[acp]; Tetradecanoyl-[acp]; 3-Oxohexadecanoyl-[acp]; trans-Hexadec-2-enoyl-[acp]; Hexadecanoyl-[acp]; Octanoic acid; Tetradecanoic acid; (9Z)-Hexadecenoic acid; 3-Oxostearoyl-[acp]; (3R)-3-Hydroxyoctadecanoyl-[acyl-carrier protein]; (2E)-Octadecenoyl-[acp]; Hexadecenoyl-[acyl-carrier protein]; Long-chain acyl-[acyl-carrier protein]; n-7 Unsaturated acyl-[acyl-carrier protein]

[Modules complete in this genome]
  beta-Oxidation, acyl-CoA synthesis (M00086)
  Fatty acid biosynthesis, initiation (M00082)
  Fatty acid biosynthesis, elongation (M00083)

[Related pathways]
  Citrate cycle (TCA cycle); Fatty acid degradation; beta-Alanine metabolism; Glycerolipid metabolism; Glycerophospholipid metabolism; Pyruvate metabolism; Lipoic acid metabolism
